EcuniculiEcunIII-L (maureencarey/paradigm): Folate Metabolism
Organism: an organism or community that the file does not name
3 reactions and 2 genes.
The model file names no subsystems; reactions are grouped by the subsystem or pathway that their identifiers have in BiGG, VMH, KEGG or MetaCyc, so a group may be only a fragment of its pathway.

1. Folate reductase (FOLR2), EC 1.5.1.3
   Folate + NADPH -> 7,8-Dihydrofolate + NADP+  (cytoplasm)
   Genes: M970_080040-t41_1-p1

2. Methylenetetrahydrofolate dehydrogenase (NADP) (MTHFD), EC 1.5.1.5
   5,10-Methylenetetrahydrofolate + NADP+ <-> 5,10-Methenyltetrahydrofolate + NADPH  (cytoplasm)

3. Tetrahydrofolate aminomethyltransferase (THFAT), EC 2.1.2.10
   H2O + 5,10-Methenyltetrahydrofolate -> 5-Formyltetrahydrofolate + H+  (cytoplasm)
   Genes: M970_010010-t41_1-p1

Genes: M970_010010-t41_1-p1, M970_080040-t41_1-p1